Pathway: Sulfur cycle - Anaeromyxobacter sp. Fw109-5
KEGG pathway afw01320
Organism: Anaeromyxobacter sp. Fw109-5 (Prokaryotes > Bacteria > Myxococcota > Anaeromyxobacter)
The steps and any description are KEGG's general ones. This genome's genes are matched to them by orthology.
Class: Pathway map

[Assimilatory sulfate reduction, sulfate => H2S (module M00176, complete in this genome)]
1) Sulfate => Adenylyl sulfate. ATP + Sulfate <=> Diphosphate + Adenylyl sulfate (R00529, EC 2.7.7.4). Catalysed by sulfate adenylyltransferase subunit 1: Anae109_1643; sulfate adenylyltransferase subunit 2: Anae109_1644; sulfate adenylyltransferase: Anae109_4403.
2) Adenylyl sulfate => 3'-Phosphoadenylyl sulfate. ATP + Adenylyl sulfate <=> ADP + 3'-Phosphoadenylyl sulfate (R00509, EC 2.7.1.25). Catalysed by adenylylsulfate kinase: Anae109_0819, Anae109_2272.
3) 3'-Phosphoadenylyl sulfate => Sulfite. Thioredoxin + 3'-Phosphoadenylyl sulfate <=> Thioredoxin disulfide + Sulfite + Adenosine 3',5'-bisphosphate (R02021, EC 1.8.4.8). Catalysed by phosphoadenosine phosphosulfate reductase: Anae109_1642.
4) Sulfite => Hydrogen sulfide. Hydrogen sulfide + 3 NADP+ + 3 H2O <=> Sulfite + 3 NADPH + 3 H+ (R00858, EC 1.8.1.2). Catalysed by sulfite reductase (NADPH) hemoprotein beta-component: Anae109_3604. Alternatively: Hydrogen sulfide + 6 Oxidized ferredoxin + 3 H2O <=> Sulfite + 6 Reduced ferredoxin + 6 H+ (R00859, EC 1.8.7.1). Catalysed by sulfite reductase (ferredoxin): Anae109_4432.

[Further reactions]
  Thiosulfate => Tetrathionate. 2 Thiosulfate + 2 Ferricytochrome c <=> Tetrathionate + 2 Ferrocytochrome c (R00029, EC 1.8.2.2). Catalysed by thiosulfate dehydrogenase: Anae109_2490.
  Thiosulfate => Sulfate. Thiosulfate + 5 H2O + 8 Ferricytochrome c <=> 2 Sulfate + 8 Ferrocytochrome c + 10 H+ (R10151). Catalysed by sulfur-oxidizing protein SoxY: Anae109_2856.
  Hydrogen sulfide => L-Cysteine. O-Acetyl-L-serine + Hydrogen sulfide <=> L-Cysteine + Acetate (R00897, EC 2.5.1.47). Catalysed by cysteine synthase: Anae109_2487, Anae109_2647, Anae109_3608.

[Modules complete in this genome]
  Cysteine biosynthesis, serine => cysteine (M00021)
  Assimilatory sulfate reduction, sulfate => H2S (M00176)
